One subsystem of model_modified (SysBioChalmers/EnzymeConstrained_humanModels), a genome-scale metabolic model of Homo sapiens: 59 reactions and 11 genes.

reaction | equation | compartment | EC | gene rule | PMID
Medium-Chain Acyl Coenzyme A Dehydrogenase | docosanoyl-CoA + FAD => (2E)-docosenoyl-CoA + FADH2 | mitochondria | 1.3.8.7, 1.3.8.8, 1.3.8.9, 1.3.99.- | ACADVL or ACADM or ACAD9 | -
Enoyl Coenzyme A Hydratase | (2E)-docosenoyl-CoA + H2O => 3-hydroxydocosanoyl-CoA | mitochondria | 4.2.1.17 | HADHA or ECHS1 | -
3-Hydroxyacyl Coenzyme A Dehydrogenase | 3-hydroxydocosanoyl-CoA + NAD+ => 3-oxodocosanoyl-CoA + H+ + NADH | mitochondria | 1.1.1.35, 1.1.1.211 | HSD17B10 or HADHA or HADH | -
Acetyl Coenzyme A C-Acyltransferase | 3-oxodocosanoyl-CoA + CoA => acetyl-CoA + eicosanoyl-CoA | mitochondria | 2.3.1.16, 1.1.1.211 | HADHA or HADHB or ACAA2 | -
Medium-Chain Acyl Coenzyme A Dehydrogenase | eicosanoyl-CoA + FAD => (2E)-eicosenoyl-CoA + FADH2 | mitochondria | 1.3.8.7, 1.3.8.8, 1.3.8.9, 1.3.99.- | ACADVL or ACADM or ACAD9 | -
Enoyl Coenzyme A Hydratase | (2E)-eicosenoyl-CoA + H2O => 3-hydroxyeicosanoyl-CoA | mitochondria | 4.2.1.17 | HADHA or ECHS1 | -
3-Hydroxyacyl Coenzyme A Dehydrogenase | 3-hydroxyeicosanoyl-CoA + NAD+ => 3-oxoeicosanoyl-CoA + H+ + NADH | mitochondria | 1.1.1.35, 1.1.1.211 | HSD17B10 or HADHA or HADH | -
Acetyl Coenzyme A C-Acyltransferase | 3-oxoeicosanoyl-CoA + CoA => acetyl-CoA + stearoyl-CoA | mitochondria | 2.3.1.16, 1.1.1.211 | HADHA or HADHB or ACAA2 | -
Medium-Chain Acyl Coenzyme A Dehydrogenase | FAD + stearoyl-CoA => (2E)-octadecenoyl-CoA + FADH2 | mitochondria | 1.3.8.7, 1.3.8.8, 1.3.8.9, 1.3.99.- | ACADVL or ACADM or ACAD9 | -
Enoyl Coenzyme A Hydratase | (2E)-octadecenoyl-CoA + H2O => 3-hydroxyoctadecanoyl-CoA | mitochondria | 4.2.1.17 | HADHA or ECHS1 | -
3-Hydroxyacyl Coenzyme A Dehydrogenase | 3-hydroxyoctadecanoyl-CoA + NAD+ => 3-oxooctadecanoyl-CoA + H+ + NADH | mitochondria | 1.1.1.35, 1.1.1.211 | HSD17B10 or HADHA or HADH | -
HMR_3118 | 3-oxooctadecanoyl-CoA + CoA => acetyl-CoA + palmitoyl-CoA | mitochondria | 2.3.1.16, 1.1.1.211 | HADHA or HADHB or ACAA2 | -
HMR_3121 | FAD + palmitoyl-CoA => (2E)-hexadecenoyl-CoA + FADH2 | mitochondria | 1.3.8.7, 1.3.8.8, 1.3.8.9, 1.3.99.- | ACADVL or ACADM or ACAD9 | -
HMR_3122 | (2E)-hexadecenoyl-CoA + H2O => (S)-3-hydroxyhexadecanoyl-CoA | mitochondria | 4.2.1.17 | HADHA or ECHS1 | -
HMR_3123 | (S)-3-hydroxyhexadecanoyl-CoA + NAD+ => 3-oxopalmitoyl-CoA + H+ + NADH | mitochondria | 1.1.1.35, 1.1.1.211 | HSD17B10 or HADHA or HADH | -
HMR_3125 | 3-oxopalmitoyl-CoA + CoA => acetyl-CoA + myristoyl-CoA | mitochondria | 2.3.1.16, 1.1.1.211 | HADHA or HADHB or ACAA2 | -
Medium-Chain Acyl Coenzyme A Dehydrogenase | FAD + myristoyl-CoA => (2E)-tetradecenoyl-CoA + FADH2 | mitochondria | 1.3.8.7, 1.3.8.8, 1.3.8.9, 1.3.99.- | ACADVL or ACADM or ACAD9 | -
HMR_3129 | (2E)-tetradecenoyl-CoA + H2O => (S)-3-hydroxytetradecanoyl-CoA | mitochondria | 4.2.1.17 | HADHA or ECHS1 | -
HMR_3130 | (S)-3-hydroxytetradecanoyl-CoA + NAD+ => 3-oxotetradecanoyl-CoA + H+ + NADH | mitochondria | 1.1.1.35, 1.1.1.211 | HSD17B10 or HADHA or HADH | -
HMR_3132 | 3-oxotetradecanoyl-CoA + CoA => acetyl-CoA + lauroyl-CoA | mitochondria | 2.3.1.16, 1.1.1.211 | HADHA or HADHB or ACAA2 | -
HMR_3135 | FAD + lauroyl-CoA => (2E)-dodecenoyl-CoA + FADH2 | mitochondria | 1.3.8.7, 1.3.8.8, 1.3.8.9, 1.3.99.- | ACADVL or ACADM or ACAD9 | -
HMR_3136 | (2E)-dodecenoyl-CoA + H2O => (S)-3-hydroxydodecanoyl-CoA | mitochondria | 4.2.1.17 | HADHA or ECHS1 | -
HMR_3137 | (S)-3-hydroxydodecanoyl-CoA + NAD+ => 3-oxododecanoyl-CoA + H+ + NADH | mitochondria | 1.1.1.35, 1.1.1.211 | HSD17B10 or HADHA or HADH | -
HMR_3139 | 3-oxododecanoyl-CoA + CoA => acetyl-CoA + decanoyl-CoA | mitochondria | 2.3.1.16, 1.1.1.211 | HADHA or HADHB or ACAA2 | -
HMR_3142 | decanoyl-CoA + FAD => (2E)-decenoyl-CoA + FADH2 | mitochondria | 1.3.8.7, 1.3.99.- | ACADM or ACAD9 | -
HMR_3143 | (2E)-decenoyl-CoA + H2O => (S)-hydroxydecanoyl-CoA | mitochondria | 4.2.1.17 | HADHA or ECHS1 | -
HMR_3144 | (S)-hydroxydecanoyl-CoA + NAD+ => 3-oxodecanoyl-CoA + H+ + NADH | mitochondria | 1.1.1.35, 1.1.1.211 | HSD17B10 or HADHA or HADH | -
HMR_3146 | 3-oxodecanoyl-CoA + CoA => acetyl-CoA + octanoyl-CoA | mitochondria | 2.3.1.16, 1.1.1.211 | HADHA or HADHB or ACAA2 | -
Medium-Chain Acyl Coenzyme A Dehydrogenase | FAD + octanoyl-CoA => (2E)-octenoyl-CoA + FADH2 | mitochondria | 1.3.8.7, 1.3.99.- | ACADM or ACAD9 | -
HMR_3150 | (2E)-octenoyl-CoA + H2O => (S)-hydroxyoctanoyl-CoA | mitochondria | 4.2.1.17 | HADHA or ECHS1 | -
HMR_3151 | (S)-hydroxyoctanoyl-CoA + NAD+ => 3-oxooctanoyl-CoA + H+ + NADH | mitochondria | 1.1.1.35, 1.1.1.211 | HSD17B10 or HADHA or HADH | -
HMR_3153 | 3-oxooctanoyl-CoA + CoA => acetyl-CoA + hexanoyl-CoA | mitochondria | 2.3.1.16, 1.1.1.211 | HADHA or HADHB or ACAA2 | -
HMR_3156 | FAD + hexanoyl-CoA => (2E)-hexenoyl-CoA + FADH2 | mitochondria | 1.3.8.5 | ACADSB | -
HMR_3157 | (2E)-hexenoyl-CoA + H2O => (S)-hydroxyhexanoyl-CoA | mitochondria | 4.2.1.17 | HADHA or ECHS1 | -
HMR_3158 | (S)-hydroxyhexanoyl-CoA + NAD+ => 3-oxohexanoyl-CoA + H+ + NADH | mitochondria | 1.1.1.35, 1.1.1.211 | HSD17B10 or HADHA or HADH | -
HMR_3160 | 3-oxohexanoyl-CoA + CoA => acetyl-CoA + butyryl-CoA | mitochondria | 2.3.1.16, 1.1.1.211 | HADHA or HADHB or ACAA2 | -
Enoyl Coenzyme A Hydratase | (9E)-tetradecenoyl-CoA + 6 CoA + 5 FAD + 6 H2O + 6 NAD+ => 7 acetyl-CoA + 5 FADH2 + 6 H+ + 6 NADH | mitochondria | 4.2.1.17, 1.1.1.35, 1.1.1.211, 1.3.8.7, 1.3.8.8, 1.3.8.9, 2.3.1.16 | ACAA1 or HSD17B10 or ACADVL or HADHA or ACADM or ECHS1 or HADHB or HADH or ACAA2 or ACAD9 | -
Enoyl Coenzyme A Hydratase | (13Z)-octadecenoyl-CoA + 8 CoA + 7 FAD + 8 H2O + 8 NAD+ => 9 acetyl-CoA + 7 FADH2 + 8 H+ + 8 NADH | mitochondria | 4.2.1.17, 1.1.1.35, 1.1.1.211, 1.3.8.7, 1.3.8.8, 1.3.8.9, 2.3.1.16 | ACAA1 or HSD17B10 or ACADVL or HADHA or ACADM or ECHS1 or HADHB or HADH or ACAA2 or ACAD9 | -
Enoyl Coenzyme A Hydratase | (9E)-octadecenoyl-CoA + 8 CoA + 7 FAD + 8 H2O + 8 NAD+ => 9 acetyl-CoA + 7 FADH2 + 8 H+ + 8 NADH | mitochondria | 4.2.1.17, 1.1.1.35, 1.1.1.211, 1.3.8.7, 1.3.8.8, 1.3.8.9, 2.3.1.16 | ACAA1 or HSD17B10 or ACADVL or HADHA or ACADM or ECHS1 or HADHB or HADH or ACAA2 or ACAD9 | -
Enoyl Coenzyme A Hydratase | (7Z)-octadecenoyl-CoA + 8 CoA + 7 FAD + 8 H2O + 8 NAD+ => 9 acetyl-CoA + 7 FADH2 + 8 H+ + 8 NADH | mitochondria | 4.2.1.17, 1.1.1.35, 1.1.1.211, 1.3.8.7, 1.3.8.8, 1.3.8.9, 2.3.1.16 | ACAA1 or HSD17B10 or ACADVL or HADHA or ACADM or ECHS1 or HADHB or HADH or ACAA2 or ACAD9 | -
Enoyl Coenzyme A Hydratase | (6Z,9Z)-octadecadienoyl-CoA + 8 CoA + 6 FAD + 8 H2O + 8 NAD+ => 9 acetyl-CoA + 6 FADH2 + 8 H+ + 8 NADH | mitochondria | 4.2.1.17, 1.1.1.35, 1.1.1.211, 1.3.8.7, 1.3.8.8, 1.3.8.9, 2.3.1.16 | ACAA1 or HSD17B10 or ACADVL or HADHA or ACADM or ECHS1 or HADHB or HADH or ACAA2 or ACAD9 | -
Enoyl Coenzyme A Hydratase | 9-eicosenoyl-CoA + 9 CoA + 8 FAD + 9 H2O + 9 NAD+ => 10 acetyl-CoA + 8 FADH2 + 9 H+ + 9 NADH | mitochondria | 4.2.1.17, 1.1.1.35, 1.1.1.211, 1.3.8.7, 1.3.8.8, 1.3.8.9, 2.3.1.16 | ACAA1 or HSD17B10 or ACADVL or HADHA or ACADM or ECHS1 or HADHB or HADH or ACAA2 or ACAD9 | -
Enoyl Coenzyme A Hydratase | (8Z,11Z)-eicosadienoyl-CoA + 9 CoA + 7 FAD + 9 H2O + 9 NAD+ => 10 acetyl-CoA + 7 FADH2 + 9 H+ + 9 NADH | mitochondria | 4.2.1.17, 1.1.1.35, 1.1.1.211, 1.3.8.7, 1.3.8.8, 1.3.8.9, 2.3.1.16 | ACAA1 or HSD17B10 or ACADVL or HADHA or ACADM or ECHS1 or HADHB or HADH or ACAA2 or ACAD9 | -
Enoyl Coenzyme A Hydratase | (5Z,8Z,11Z)-eicosatrienoyl-CoA + 9 CoA + 6 FAD + 9 H2O + 9 NAD+ => 10 acetyl-CoA + 6 FADH2 + 9 H+ + 9 NADH | mitochondria | 4.2.1.17, 1.1.1.35, 1.1.1.211, 1.3.8.7, 1.3.8.8, 1.3.8.9, 2.3.1.16 | ACAA1 or HSD17B10 or ACADVL or HADHA or ACADM or ECHS1 or HADHB or HADH or ACAA2 or ACAD9 | -
Enoyl Coenzyme A Hydratase | (11Z)-docosenoyl-CoA + 10 CoA + 9 FAD + 10 H2O + 10 NAD+ => 11 acetyl-CoA + 9 FADH2 + 10 H+ + 10 NADH | mitochondria | 4.2.1.17, 1.1.1.35, 1.1.1.211, 1.3.8.7, 1.3.8.8, 1.3.8.9, 2.3.1.16 | ACAA1 or HSD17B10 or ACADVL or HADHA or ACADM or ECHS1 or HADHB or HADH or ACAA2 or ACAD9 | -
Enoyl Coenzyme A Hydratase | (7Z,10Z,13Z,16Z)-docosatetraenoyl-CoA + 10 CoA + 6 FAD + 10 H2O + 10 NAD+ => 11 acetyl-CoA + 6 FADH2 + 10 H+ + 10 NADH | mitochondria | 4.2.1.17, 1.1.1.35, 1.1.1.211, 1.3.8.7, 1.3.8.8, 1.3.8.9, 2.3.1.16 | ACAA1 or HSD17B10 or ACADVL or HADHA or ACADM or ECHS1 or HADHB or HADH or ACAA2 or ACAD9 | -
Enoyl Coenzyme A Hydratase | (4Z,7Z,10Z,13Z,16Z)-docosapentaenoyl-CoA + 10 CoA + 5 FAD + 10 H2O + 10 NAD+ => 11 acetyl-CoA + 5 FADH2 + 10 H+ + 10 NADH | mitochondria | 4.2.1.17, 1.1.1.35, 1.1.1.211, 1.3.8.7, 1.3.8.8, 1.3.8.9, 2.3.1.16 | ACAA1 or HSD17B10 or ACADVL or HADHA or ACADM or ECHS1 or HADHB or HADH or ACAA2 or ACAD9 | -
Enoyl Coenzyme A Hydratase | (11Z,14Z)-eicosadienoyl-CoA + 9 CoA + 7 FAD + 9 H2O + 9 NAD+ => 10 acetyl-CoA + 7 FADH2 + 9 H+ + 9 NADH | mitochondria | 4.2.1.17, 1.1.1.35, 1.1.1.211, 1.3.8.7, 1.3.8.8, 1.3.8.9, 2.3.1.16 | ACAA1 or HSD17B10 or ACADVL or HADHA or ACADM or ECHS1 or HADHB or HADH or ACAA2 or ACAD9 | -
Enoyl Coenzyme A Hydratase | (13Z,16Z)-docosadienoyl-CoA + 10 CoA + 8 FAD + 10 H2O + 10 NAD+ => 11 acetyl-CoA + 8 FADH2 + 10 H+ + 10 NADH | mitochondria | 4.2.1.17, 1.1.1.35, 1.1.1.211, 1.3.8.7, 1.3.8.8, 1.3.8.9, 2.3.1.16 | ACAA1 or HSD17B10 or ACADVL or HADHA or ACADM or ECHS1 or HADHB or HADH or ACAA2 or ACAD9 | -
Enoyl Coenzyme A Hydratase | 10,13,16-docosatrienoyl-CoA + 10 CoA + 7 FAD + 10 H2O + 10 NAD+ => 11 acetyl-CoA + 7 FADH2 + 10 H+ + 10 NADH | mitochondria | 4.2.1.17, 1.1.1.35, 1.1.1.211, 1.3.8.7, 1.3.8.8, 1.3.8.9, 2.3.1.16 | ACAA1 or HSD17B10 or ACADVL or HADHA or ACADM or ECHS1 or HADHB or HADH or ACAA2 or ACAD9 | -
Enoyl Coenzyme A Hydratase | 8 CoA + 5 FAD + 8 H2O + linolenoyl-CoA + 8 NAD+ => 9 acetyl-CoA + 5 FADH2 + 8 H+ + 8 NADH | mitochondria | 4.2.1.17, 1.1.1.35, 1.1.1.211, 1.3.8.7, 1.3.8.8, 1.3.8.9, 2.3.1.16 | ACAA1 or HSD17B10 or ACADVL or HADHA or ACADM or ECHS1 or HADHB or HADH or ACAA2 or ACAD9 | -
Enoyl Coenzyme A Hydratase | (6Z,9Z,12Z,15Z)-octadecatetraenoyl-CoA + 8 CoA + 4 FAD + 8 H2O + 8 NAD+ => 9 acetyl-CoA + 4 FADH2 + 8 H+ + 8 NADH | mitochondria | 4.2.1.17, 1.1.1.35, 1.1.1.211, 1.3.8.7, 1.3.8.8, 1.3.8.9, 2.3.1.16 | ACAA1 or HSD17B10 or ACADVL or HADHA or ACADM or ECHS1 or HADHB or HADH or ACAA2 or ACAD9 | -
Enoyl Coenzyme A Hydratase | (8Z,11Z,14Z,17Z)-eicosatetraenoyl-CoA + 9 CoA + 5 FAD + 9 H2O + 9 NAD+ => 10 acetyl-CoA + 5 FADH2 + 9 H+ + 9 NADH | mitochondria | 4.2.1.17, 1.1.1.35, 1.1.1.211, 1.3.8.7, 1.3.8.8, 1.3.8.9, 2.3.1.16 | ACAA1 or HSD17B10 or ACADVL or HADHA or ACADM or ECHS1 or HADHB or HADH or ACAA2 or ACAD9 | -
Enoyl Coenzyme A Hydratase | (5Z,8Z,11Z,14Z,17Z)-eicosapentaenoyl-CoA + 9 CoA + 4 FAD + 9 H2O + 9 NAD+ => 10 acetyl-CoA + 4 FADH2 + 9 H+ + 9 NADH | mitochondria | 4.2.1.17, 1.1.1.35, 1.1.1.211, 1.3.8.7, 1.3.8.8, 1.3.8.9, 2.3.1.16 | ACAA1 or HSD17B10 or ACADVL or HADHA or ACADM or ECHS1 or HADHB or HADH or ACAA2 or ACAD9 | -
Enoyl Coenzyme A Hydratase | (7Z,10Z,13Z,16Z,19Z)-docosapentaenoyl-CoA + 10 CoA + 5 FAD + 10 H2O + 10 NAD+ => 11 acetyl-CoA + 5 FADH2 + 10 H+ + 10 NADH | mitochondria | 4.2.1.17, 1.1.1.35, 1.1.1.211, 1.3.8.7, 1.3.8.8, 1.3.8.9, 2.3.1.16 | ACAA1 or HSD17B10 or ACADVL or HADHA or ACADM or ECHS1 or HADHB or HADH or ACAA2 or ACAD9 | -
HMR_3430 | (4Z,7Z,10Z,13Z,16Z,19Z)-docosahexaenoyl-CoA + 10 CoA + 4 FAD + 10 H2O + 10 NAD+ => 11 acetyl-CoA + 4 FADH2 + 10 H+ + 10 NADH | mitochondria | 4.2.1.17, 1.1.1.35, 1.1.1.211, 1.3.8.7, 1.3.8.8, 1.3.8.9, 2.3.1.16 | ACAA1 or HSD17B10 or ACADVL or HADHA or ACADM or ECHS1 or HADHB or HADH or ACAA2 or ACAD9 | -
Enoyl Coenzyme A Hydratase | (11Z,14Z,17Z)-eicosatrienoyl-CoA + 9 CoA + 6 FAD + 9 H2O + 9 NAD+ => 10 acetyl-CoA + 6 FADH2 + 9 H+ + 9 NADH | mitochondria | 4.2.1.17, 1.1.1.35, 1.1.1.211, 1.3.8.7, 1.3.8.8, 1.3.8.9, 2.3.1.16 | ACAA1 or HSD17B10 or ACADVL or HADHA or ACADM or ECHS1 or HADHB or HADH or ACAA2 or ACAD9 | -
Enoyl Coenzyme A Hydratase | 13,16,19-docosatrienoyl-CoA + 10 CoA + 7 FAD + 10 H2O + 10 NAD+ => 11 acetyl-CoA + 7 FADH2 + 10 H+ + 10 NADH | mitochondria | 4.2.1.17, 1.1.1.35, 1.1.1.211, 1.3.8.7, 1.3.8.8, 1.3.8.9, 2.3.1.16 | ACAA1 or HSD17B10 or ACADVL or HADHA or ACADM or ECHS1 or HADHB or HADH or ACAA2 or ACAD9 | -
Enoyl Coenzyme A Hydratase | 10,13,16,19-docosatetraenoyl-CoA + 10 CoA + 6 FAD + 10 H2O + 10 NAD+ => 11 acetyl-CoA + 6 FADH2 + 10 H+ + 10 NADH | mitochondria | 4.2.1.17, 1.1.1.35, 1.1.1.211, 1.3.8.7, 1.3.8.8, 1.3.8.9, 2.3.1.16 | ACAA1 or HSD17B10 or ACADVL or HADHA or ACADM or ECHS1 or HADHB or HADH or ACAA2 or ACAD9 | -

Genes: ACADVL, ACADM, ACAD9, HADHA, ECHS1, HSD17B10, HADH, HADHB, ACAA2, ACADSB, ACAA1

Subsystem: Beta oxidation of even-chain fatty acids (mitochondrial)